Terpenoid backbone biosynthesis in Corynebacterium pseudotuberculosis (strain C231)
Subsystem of Path2Models BMID000000142536, a genome-scale metabolic model of Corynebacterium pseudotuberculosis (strain C231). It holds 17 reactions and 12 genes.
The model assigns no subsystems; reactions are grouped by the KEGG pathway of their KEGG reaction, so a group may be only a fragment of its pathway. Arrows are two-way because the pipeline did not curate directions.

reaction | equation | compartment | EC | gene rule | PMID
1-Deoxy-D-xylulose-5-phosphate pyruvate-lyase (carboxylating) | H(+) + pyruvate + D-glyceraldehyde 3-phosphate <-> CO(2) + 1-deoxy-D-xylulose 5-phosphate(2-) | intracellular | 2.2.1.7 | CpC231_1195 | -
1-Deoxy-D-xylulose-5-phosphate isomeroreductase | H(+) + NADPH + 1-deoxy-D-xylulose 5-phosphate(2-) <-> 2-C-methyl-D-erythritol 4-phosphate(2-) + NADP(+) | intracellular | 1.1.1.267 | CpC231_1300 | -
CTP: 2-C-Methyl-D-erythritol 4-phosphate cytidylyltransferase | H(+) + diphosphate(3-) + 4-CDP-2-C-methyl-D-erythritol(2-) <-> H(+) + 2-C-methyl-D-erythritol 4-phosphate(2-) + CTP(3-) | intracellular | 2.7.7.60 | CpC231_1752 | -
dimethyallyl diphosphate:NADP+ oxidoreductase | Dimethylallyl diphosphate + H2O + NADP(+) <-> H(+) + NADPH + 1-hydroxy-2-methyl-2-(E)-butenyl 4-diphosphate | intracellular | 1.17.1.2 | CpC231_0742 | -
(E)-4-hydroxy-3-methylbut-2-en-1-yl-diphosphate:oxidized ferredoxin oxidoreductase (hydrating) | H(+) + 2-C-methyl-D-erythritol 2,4-cyclic diphosphate(2-) + 2 reduced ferredoxin <-> 2 oxidized ferredoxin + H2O + 1-hydroxy-2-methyl-2-(E)-butenyl 4-diphosphate | intracellular | 1.17.7.1 | CpC231_1298 | -
R08210 | Dimethylallyl diphosphate + H2O + NAD(+) <-> H(+) + NADH(2-) + 1-hydroxy-2-methyl-2-(E)-butenyl 4-diphosphate | intracellular | 1.17.1.2 | CpC231_0742 | -
isopentenyl-diphosphate:NAD(P)+ oxidoreductase | H2O + NADP(+) + Isopentenyl diphosphate <-> H(+) + NADPH + 1-hydroxy-2-methyl-2-(E)-butenyl 4-diphosphate | intracellular | 1.17.1.2 | CpC231_0742 | -
isopentenyl-diphosphate:NAD+ oxidoreductase | H2O + NAD(+) + Isopentenyl diphosphate <-> H(+) + NADH(2-) + 1-hydroxy-2-methyl-2-(E)-butenyl 4-diphosphate | intracellular | 1.17.1.2 | CpC231_0742 | -
ATP:4-(Cytidine 5'-diphospho)-2-C-methyl-D-erythritol 2-phosphotransferase | H(+) + 4-CDP-2-C-methyl-D-erythritol 2-phosphate + ADP <-> 4-CDP-2-C-methyl-D-erythritol(2-) + ATP | intracellular | 2.7.1.148 | CpC231_0682 | -
2-Phospho-4-(cytidine 5'-diphospho)-2-C-methyl-D-erythritol CMP-lyase (cyclizing) | 4-CDP-2-C-methyl-D-erythritol 2-phosphate <-> 2-C-methyl-D-erythritol 2,4-cyclic diphosphate(2-) + CMP | intracellular | 4.6.1.12 | CpC231_1751 | -
Isopentenyl-diphosphate delta3-delta2-isomerase | Dimethylallyl diphosphate <-> Isopentenyl diphosphate | intracellular | 5.3.3.2 | CpC231_1540 | -
GPPSYN-RXN | Dimethylallyl diphosphate + Isopentenyl diphosphate <-> Geranyl diphosphate + diphosphate(3-) | intracellular | 2.5.1.1, 2.5.1.10, 2.5.1.29 | CpC231_1406 | -
Z-farnesyl diphosphate synthase | 3 H(+) + Geranyl diphosphate + Isopentenyl diphosphate <-> diphosphate(3-) + (2Z,6E)-Farnesyl diphosphate | intracellular | 2.5.1.68 | CpC231_0724 | -
Geranyl-diphosphate:isopentenyl-diphosphate geranyltrans-transferase | Geranyl diphosphate + Isopentenyl diphosphate <-> diphosphate(3-) + Farnesyl diphosphate | intracellular | 2.5.1.1, 2.5.1.10, 2.5.1.29 | CpC231_1406 | -
(2E,6E)-farnesyl-diphosphate:isopentenyl-diphosphate cistransferase (adding 8 isopentenyl units) | Farnesyl diphosphate + 8 Isopentenyl diphosphate <-> 8 diphosphate(3-) + Undecaprenyl diphosphate | intracellular | 2.5.1.31 | CpC231_1521 | -
trans,trans-Farnesyl-diphosphate:isopentenyl-diphosphate farnesyltranstransferase | Farnesyl diphosphate + Isopentenyl diphosphate <-> diphosphate(3-) + Geranylgeranyl diphosphate | intracellular | 2.5.1.29 | CpC231_1406 | -
(2E,6E)-farnesyl-diphosphate:isopentenyl-diphosphate farnesyltranstransferase (adding 4 isopentenyl units) | Farnesyl diphosphate + 4 Isopentenyl diphosphate <-> 4 diphosphate(3-) + all-trans-Heptaprenyl diphosphate | intracellular | 2.5.1.30 | CpC231_0309 | -

Genes: CpC231_1195, CpC231_1300, CpC231_1752, CpC231_0682, CpC231_1751, CpC231_1298, CpC231_0742, CpC231_1540, CpC231_1406, CpC231_0724, CpC231_1521, CpC231_0309